Ps_carveme (anteakorade/fuso): Threonine and Lysine Metabolism
Organism: an organism or community that the file does not name
10 reactions and 18 genes.
The model file names no subsystems; reactions are grouped by the subsystem or pathway that their identifiers have in BiGG, VMH, KEGG or MetaCyc, so a group may be only a fragment of its pathway.

1. Aspartate kinase (ASPK), EC 2.7.2.4
   L-Aspartate + ATP <=> 4-Phospho-L-aspartate + ADP  (cytosol)
   Genes: EFM65155_1 or EFM65404_1 or WP_007787918.1
   Rhea 23776, 23777; KEGG R00480; MetaNetX MNXR96085

2. Aspartate-semialdehyde dehydrogenase (ASAD), EC 1.2.1.11
   L-Aspartate 4-semialdehyde + Nicotinamide adenine dinucleotide phosphate + Phosphate <=> 4-Phospho-L-aspartate + H+ + Nicotinamide adenine dinucleotide phosphate - reduced  (cytosol)
   Genes: WP_007788503.1
   Rhea 24284, 24285; KEGG R02291; MetaNetX MNXR96039

3. Diaminopimelate epimerase (DAPE), EC 5.1.1.7
   LL-2,6-Diaminoheptanedioate <=> Meso-2,6-Diaminoheptanedioate  (cytosol)
   Genes: WP_007788513.1
   Rhea 15393, 15394; KEGG R02735; MetaNetX MNXR97143

4. Diaminopimelate decarboxylase (DAPDC), EC 4.1.1.20
   Meso-2,6-Diaminoheptanedioate + H+ => CO2 + L-Lysine  (cytosol)
   Genes: EFM65180_1
   Rhea 15101, 15102; KEGG R00451; MetaNetX MNXR97141

5. Homoserine dehydrogenase (NADPH) (HSDy), EC 1.1.1.3
   L-Homoserine + Nicotinamide adenine dinucleotide phosphate <=> L-Aspartate 4-semialdehyde + H+ + Nicotinamide adenine dinucleotide phosphate - reduced  (cytosol)
   Genes: EFM65434_1
   Rhea 15761, 15762; KEGG R01775; MetaNetX MNXR100734

6. Dihydrodipicolinate synthase (DHDPS)
   L-Aspartate 4-semialdehyde + Pyruvate => 2,3-Dihydrodipicolinate + 2 H2O + H+  (cytosol)
   Genes: EFM64141_1 or EFM65160_1 or WP_007788494.1 or WP_007790855.1
   Rhea 14845, 14846; MetaNetX MNXR125801

7. Dihydrodipicolinate reductase (NADPH) (DHDPRy), EC 1.3.1.26
   2,3-Dihydrodipicolinate + H+ + Nicotinamide adenine dinucleotide phosphate - reduced => Nicotinamide adenine dinucleotide phosphate + 2,3,4,5-Tetrahydrodipicolinate  (cytosol)
   Genes: WP_007788493.1
   MetaNetX MNXR134418

8. Homoserine kinase (HSK), EC 2.7.1.39
   ATP + L-Homoserine => ADP + H+ + O-Phospho-L-homoserine  (cytosol)
   Genes: EFM65401_1 or WP_007787909.1
   Rhea 13985, 13986; KEGG R01771; MetaNetX MNXR100737

9. Threonine synthase (THRS), EC 4.2.3.1
   H2O + O-Phospho-L-homoserine => Phosphate + L-Threonine  (cytosol)
   Genes: EFM65425_1 or WP_007787967.1
   Rhea 10840, 10841; KEGG R01466; MetaNetX MNXR104846

10. Threonine aldolase (THRA), EC 4.1.2.48, 4.1.2.5
   L-Threonine => Acetaldehyde + Glycine  (cytosol)
   Genes: EFM64738_1 or WP_007789378.1
   Rhea 19625, 19626; KEGG R00751; MetaNetX MNXR104833

Genes: WP_007788503.1, EFM65155_1, EFM65404_1, WP_007787918.1, EFM65180_1, WP_007788513.1, WP_007788493.1, EFM64141_1, EFM65160_1, WP_007788494.1, WP_007790855.1, EFM65434_1, EFM65401_1, WP_007787909.1, EFM64738_1, WP_007789378.1, EFM65425_1, WP_007787967.1